One subsystem of BiGGr 562_19202, a genome-scale metabolic model of Escherichia coli (genome 562.19202): 39 reactions and 11 genes.
The model file names no subsystems; reactions are grouped by the subsystem or pathway that their identifiers have in BiGG, VMH, KEGG or MetaCyc, so a group may be only a fragment of its pathway.

1. Glycerophosphodiester phosphodiesterase (Glycerophosphocholine), EC 3.1.4.2, 3.1.4.46
   choline alfoscerate + H2O -> choline + sn-glycerol 3-phosphate(2-) + hydron  (cytosol)
   Genes: ABAFGPLL_00315
   Rhea 16061

2. CDP-diacylglycerol synthetase (n-C16:0), EC 2.7.7.41
   CTP(4-) + hydron + 1,2-dihexadecanoyl-sn-glycerol-3-phosphate(2-) -> CDP-dipalmitoyl-sn-glycerol(2-) + diphosphate(3-)  (cytosol)
   Genes: ABAFGPLL_03710

3. CDP-Diacylglycerol pyrophostatase (n-C16:0), EC 3.6.1.26
   CDP-dipalmitoyl-sn-glycerol(2-) + H2O -> cytidine 5'-monophosphate(2-) + 2 hydron + 1,2-dihexadecanoyl-sn-glycerol-3-phosphate(2-)  (cytosol)
   Genes: ABAFGPLL_04356

4. aldose reductase (acetol)
   hydroxyacetone + hydron + NADH(2-) -> (R)-propane-1,2-diol + NAD(1-)  (cytosol)
   Genes: ABAFGPLL_04325

5. Phosphatidate phosphatase (n-C16:0), EC 3.1.3.4
   H2O + 1,2-dihexadecanoyl-sn-glycerol-3-phosphate(2-) -> 1,2-dipalmitoyl-sn-glycerol + phosphate  (cytosol)
   Genes: ABAFGPLL_02543
   Rhea 43236

6. diacylglycerol kinase (n-C16:0), EC 2.7.1.107
   1,2-dipalmitoyl-sn-glycerol + ATP(4-) -> ADP(3-) + hydron + 1,2-dihexadecanoyl-sn-glycerol-3-phosphate(2-)  (cytosol)
   Genes: ABAFGPLL_04220
   Rhea 63324

7. Glycerophosphodiester phosphodiesterase (Glycerophosphoinositol), EC 3.1.4.44
   1-(sn-glycero-3-O-phosphonato)-1D-myo-inositol + H2O -> sn-glycerol 3-phosphate(2-) + hydron + myo-inositol  (cytosol)
   Genes: ABAFGPLL_00315
   Rhea 16501

8. Glycerophosphodiester phosphodiesterase (Glycerophosphocholine), EC 3.1.4.2, 3.1.4.46
   choline alfoscerate + H2O -> choline + sn-glycerol 3-phosphate(2-) + hydron  (periplasm)
   Genes: ABAFGPLL_01496
   Rhea 16061

9. Glycerophosphodiester phosphodiesterase (Glycerophosphoinositol), EC 3.1.4.44
   1-(sn-glycero-3-O-phosphonato)-1D-myo-inositol + H2O -> sn-glycerol 3-phosphate(2-) + hydron + myo-inositol  (periplasm)
   Genes: ABAFGPLL_01496
   Rhea 16501

10. Glycerophosphodiester phosphodiesterase (Glycerophosphoserine), EC 3.1.4.46
   sn-glycero-3-phosphoserine(1-) + H2O -> sn-glycerol 3-phosphate(2-) + hydron + L-serine  (periplasm)
   Genes: ABAFGPLL_01496
   Rhea 29875

11. Glycerophosphodiester phosphodiesterase (Glycerophosphoglycerol), EC 3.1.4.46
   sn-glycero-3-phosphoglycerol(1-) + H2O -> sn-glycerol 3-phosphate(2-) + glycerol + hydron  (cytosol)
   Genes: ABAFGPLL_00315
   Rhea 29907

12. Lysophospholipase L2 (2-acylglycerophosphoethanolamine, n-C14:0)
   PE(0:0/14:0) + H2O -> glycerophosphatidylethanolamine + hydron + tetradecanoate  (cytosol)
   Genes: ABAFGPLL_04453

13. Glycerophosphodiester phosphodiesterase (Glycerophosphoethanolamine), EC 3.1.4.2, 3.1.4.46
   glycerophosphatidylethanolamine + H2O -> ethanolaminium(1+) + sn-glycerol 3-phosphate(2-) + hydron  (cytosol)
   Genes: ABAFGPLL_00315

14. Phospholipase A1 (phosphatidylethanolamine, n-C16:0) (periplasm), EC 3.1.1.32
   H2O + 1,2-dihexadecanoyl-sn-glycero-3-phosphoethanolamine zwitterion -> 2-hexadecanoyl-sn-glycero-3-phosphoethanolamine zwitterion + hydron + hexadecanoate  (periplasm)
   Genes: ABAFGPLL_04457

15. Lysophospholipase L2 (2-acylglycerophosphoethanolamine, n-C18:0), EC 3.1.1.5
   2-octadecanoyl-sn-glycero-3-phosphoethanolamine + H2O -> glycerophosphatidylethanolamine + hydron + octadecanoate  (cytosol)
   Genes: ABAFGPLL_04453

16. 2-acyl-glycerophospho-ethanolamine acyltransferase (n-C18:0), EC 2.3.1.40
   2-octadecanoyl-sn-glycero-3-phosphoethanolamine + ATP(4-) + octadecanoate -> adenosine 5'-monophosphate(2-) + 1,2-distearoylphosphatidylethanolamine zwitterion + diphosphate(3-)  (cytosol)
   Genes: ABAFGPLL_00941

17. Phospholipase A1 (phosphatidylethanolamine, n-C18:0) (periplasm), EC 3.1.1.32
   H2O + 1,2-distearoylphosphatidylethanolamine zwitterion -> 2-octadecanoyl-sn-glycero-3-phosphoethanolamine + hydron + octadecanoate  (periplasm)
   Genes: ABAFGPLL_04457

18. Phosphatidate phosphatase (periplasmic, n-C14:0)
   H2O + 1,2-dimyrsitoylphosphatidate(2-) -> 1,2 ditetradecanoylglycerol + phosphate  (periplasm)
   Genes: ABAFGPLL_02543

19. Phosphatidate phosphatase (periplasmic, n-C16:0), EC 3.1.3.4
   H2O + 1,2-dihexadecanoyl-sn-glycerol-3-phosphate(2-) -> 1,2-dipalmitoyl-sn-glycerol + phosphate  (periplasm)
   Genes: ABAFGPLL_02543
   Rhea 43236

20. Glycerophosphodiester phosphodiesterase (Glycerophosphoserine), EC 3.1.4.46
   sn-glycero-3-phosphoserine(1-) + H2O -> sn-glycerol 3-phosphate(2-) + hydron + L-serine  (cytosol)
   Genes: ABAFGPLL_00315
   Rhea 29875

21. Lysophospholipase L1 (2-acylglycerophosphoglycerol, n-C18:0) (periplasm)
   1-octadecanoyl-sn-glycero-3-phospho-(1'-sn-glycerol)(1-) + H2O -> sn-glycero-3-phosphoglycerol(1-) + hydron + octadecanoate  (periplasm)
   Genes: ABAFGPLL_03339

22. Glycerophosphodiester phosphodiesterase (Glycerophosphoglycerol), EC 3.1.4.46
   sn-glycero-3-phosphoglycerol(1-) + H2O -> sn-glycerol 3-phosphate(2-) + glycerol + hydron  (periplasm)
   Genes: ABAFGPLL_01496
   Rhea 29907

23. Lysophospholipase L1 (2-acylglycerophosphoglycerol, n-C16:0) (periplasm)
   1-hexadecanoyl-sn-glycero-3-phospho-(1'-sn-glycerol)(1-) + H2O -> sn-glycero-3-phosphoglycerol(1-) + hydron + hexadecanoate  (periplasm)
   Genes: ABAFGPLL_03339

24. Phospholipase A2 (phosphatidylethanolamine, n-C16:0) (periplasm)
   H2O + 1,2-dihexadecanoyl-sn-glycero-3-phosphoethanolamine zwitterion -> 1-hexadecanoyl-sn-glycero-3-phosphoethanolamine zwitterion + hydron + hexadecanoate  (periplasm)
   Genes: ABAFGPLL_04457
   Rhea 62100

25. Lysophospholipase L1 (2-acylglycerophosphoethanolamine, n-C16:0) (periplasm)
   1-hexadecanoyl-sn-glycero-3-phosphoethanolamine zwitterion + H2O -> glycerophosphatidylethanolamine + hydron + hexadecanoate  (periplasm)
   Genes: ABAFGPLL_03339

26. Glycerophosphodiester phosphodiesterase (Glycerophosphoethanolamine), EC 3.1.4.2, 3.1.4.46
   glycerophosphatidylethanolamine + H2O -> ethanolaminium(1+) + sn-glycerol 3-phosphate(2-) + hydron  (periplasm)
   Genes: ABAFGPLL_01496

27. Lysophospholipase L1 (2-acylglycerophosphotidate, n-C18:0) (periplasm), EC 3.1.1.5
   1-stearoyl-sn-glycero-3-phosphate(2-) + H2O -> sn-glycerol 3-phosphate(2-) + hydron + octadecanoate  (periplasm)
   Genes: ABAFGPLL_03339

28. Lysophospholipase L1 (2-acylglycerophosphoethanolamine, n-C14:0) (periplasm)
   1-myristoyl-sn-glycero-3-phosphoethanolamine zwitterion + H2O -> glycerophosphatidylethanolamine + hydron + tetradecanoate  (periplasm)
   Genes: ABAFGPLL_03339

29. Lysophospholipase L1 (2-acylglycerophosphoglycerol, n-C14:0) (periplasm)
   1-tetradecanoyl-sn-glycero-3-phospho-(1'-sn-glycerol)(1-) + H2O -> sn-glycero-3-phosphoglycerol(1-) + hydron + tetradecanoate  (periplasm)
   Genes: ABAFGPLL_03339

30. Lysophospholipase L2 (2-acylglycerophosphoethanolamine, n-C16:0), EC 3.1.1.5
   2-hexadecanoyl-sn-glycero-3-phosphoethanolamine zwitterion + H2O -> glycerophosphatidylethanolamine + hydron + hexadecanoate  (cytosol)
   Genes: ABAFGPLL_04453

31. 2-acyl-glycerophospho-ethanolamine acyltransferase (n-C16:0), EC 2.3.1.40
   2-hexadecanoyl-sn-glycero-3-phosphoethanolamine zwitterion + ATP(4-) + hexadecanoate -> adenosine 5'-monophosphate(2-) + 1,2-dihexadecanoyl-sn-glycero-3-phosphoethanolamine zwitterion + diphosphate(3-)  (cytosol)
   Genes: ABAFGPLL_00941

32. Phospholipase A2 (phosphatidate, n-C16:0) (periplasm), EC 3.1.1.4
   H2O + 1,2-dihexadecanoyl-sn-glycerol-3-phosphate(2-) -> 1-palmitoyl-sn-glycerol 3-phosphate(2-) + hydron + hexadecanoate  (periplasm)
   Genes: ABAFGPLL_04457
   Rhea 63304

33. Lysophospholipase L1 (2-acylglycerophosphotidate, n-C16:0) (periplasm), EC 3.1.1.5
   1-palmitoyl-sn-glycerol 3-phosphate(2-) + H2O -> sn-glycerol 3-phosphate(2-) + hydron + hexadecanoate  (periplasm)
   Genes: ABAFGPLL_03339
   Rhea 49092

34. Lysophospholipase L1 (2-acylglycerophosphotidate, n-C12:0) (periplasm), EC 3.1.1.5
   1-lauroyl-sn-glycerol 3-phosphate(2-) + H2O -> dodecanoate + sn-glycerol 3-phosphate(2-) + hydron  (periplasm)
   Genes: ABAFGPLL_03339

35. Lysophospholipase L1 (2-acylglycerophosphoethanolamine, n-C12:0) (periplasm)
   PE(12:0/0:0) + H2O -> dodecanoate + glycerophosphatidylethanolamine + hydron  (periplasm)
   Genes: ABAFGPLL_03339

36. Phospholipase A2 (phosphatidylethanolamine, n-C18:0) (periplasm)
   H2O + 1,2-distearoylphosphatidylethanolamine zwitterion -> 1-stearoyl-sn-glycero-3-phosphoethanolamine + hydron + octadecanoate  (periplasm)
   Genes: ABAFGPLL_04457

37. Lysophospholipase L1 (2-acylglycerophosphoethanolamine, n-C18:0) (periplasm)
   1-stearoyl-sn-glycero-3-phosphoethanolamine + H2O -> glycerophosphatidylethanolamine + hydron + octadecanoate  (periplasm)
   Genes: ABAFGPLL_03339

38. diacylglycerol kinase (n-C14:0)
   1,2 ditetradecanoylglycerol + ATP(4-) -> ADP(3-) + hydron + 1,2-dimyrsitoylphosphatidate(2-)  (cytosol)
   Genes: ABAFGPLL_04220

39. Phosphatidate phosphatase (n-C14:0)
   H2O + 1,2-dimyrsitoylphosphatidate(2-) -> 1,2 ditetradecanoylglycerol + phosphate  (cytosol)
   Genes: ABAFGPLL_02543

Genes: ABAFGPLL_00315, ABAFGPLL_01496, ABAFGPLL_04453, ABAFGPLL_04457, ABAFGPLL_00941, ABAFGPLL_03710, ABAFGPLL_02543, ABAFGPLL_04356, ABAFGPLL_04325, ABAFGPLL_03339, ABAFGPLL_04220

Subsystem: Glycerophospholipid metabolism